Transport, Inner Membrane in an organism or community that the file does not name
Subsystem of EhepatopenaeiTH1 (maureencarey/paradigm), a genome-scale metabolic model of an organism or community that the file does not name. It holds 9 reactions and 3 genes.
The model file names no subsystems; reactions are grouped by the subsystem or pathway that their identifiers have in BiGG, VMH, KEGG or MetaCyc, so a group may be only a fragment of its pathway.

- ATP [cytosol] + H2O [cytosol] + Salmochelin-S4 [cytosol] => ADP [cytosol] + H+ [cytosol] + Phosphate [cytosol] + Salmochelin-S4 [periplasm]. Salmochelin S4 transport via ABC system periplasm, encoded by EHP00_1095-t39_1-p1.
- ATP [cytosol] + H2O [cytosol] + Phosphatidylserine (ditetradecanoyl, n-C14:0) [cytosol] => ADP [cytosol] + H+ [cytosol] + Phosphate [cytosol] + Phosphatidylserine (ditetradecanoyl, n-C14:0) [periplasm]. Phosphatidylserine transport via ABC system (n-C14:0, periplasm), encoded by EHP00_396-t39_1-p1.
- ATP [cytosol] + H2O [cytosol] + Phosphatidylserine (dioctadecanoyl, n-C18:0) [cytosol] => ADP [cytosol] + H+ [cytosol] + Phosphate [cytosol] + Phosphatidylserine (dioctadecanoyl, n-C18:0) [periplasm]. Phosphatidylserine transport via ABC system (n-C18:0, periplasm), encoded by EHP00_396-t39_1-p1.
- Glycerol [cytosol] => Glycerol [periplasm]. Glycerol transport via channel (periplasm), encoded by EHP00_492-t39_1-p1 (can also be spontaneous).
- ATP [cytosol] + H2O [cytosol] + Phosphatidylserine (ditetradec-7-enoyl, n-C14:1) [cytosol] => ADP [cytosol] + H+ [cytosol] + Phosphate [cytosol] + Phosphatidylserine (ditetradec-7-enoyl, n-C14:1) [periplasm]. Phosphatidylserine transport via ABC system (n-C14:1, periplasm), encoded by EHP00_396-t39_1-p1.
- ATP [cytosol] + H2O [cytosol] + Phosphatidylserine (dihexadec-9-enoyl, n-C16:1) [cytosol] => ADP [cytosol] + H+ [cytosol] + Phosphate [cytosol] + Phosphatidylserine (dihexadec-9-enoyl, n-C16:1) [periplasm]. Phosphatidylserine transport via ABC system (n-C16:1, periplasm), encoded by EHP00_396-t39_1-p1.
- ATP [cytosol] + H2O [cytosol] + Phosphatidylserine (didodecanoyl, n-C12:0) [cytosol] => ADP [cytosol] + H+ [cytosol] + Phosphate [cytosol] + Phosphatidylserine (didodecanoyl, n-C12:0) [periplasm]. Phosphatidylserine transport via ABC system (n-C12:0, periplasm), encoded by EHP00_396-t39_1-p1.
- ATP [cytosol] + H2O [cytosol] + Phosphatidylserine (dihexadecanoyl, n-C16:0) [cytosol] => ADP [cytosol] + H+ [cytosol] + Phosphate [cytosol] + Phosphatidylserine (dihexadecanoyl, n-C16:0) [periplasm]. Phosphatidylserine transport via ABC system (n-C16:0, periplasm), encoded by EHP00_396-t39_1-p1.
- ATP [cytosol] + H2O [cytosol] + Phosphatidylserine (dioctadec-11-enoyl, n-C18:1) [cytosol] => ADP [cytosol] + H+ [cytosol] + Phosphate [cytosol] + Phosphatidylserine (dioctadec-11-enoyl, n-C18:1) [periplasm]. Phosphatidylserine transport via ABC system (n-C18:1, periplasm), encoded by EHP00_396-t39_1-p1.

Genes: EHP00_1095-t39_1-p1, EHP00_396-t39_1-p1, EHP00_492-t39_1-p1